One subsystem of iYL1228 strain model iKP_SK1193, a genome-scale metabolic model of Klebsiella pneumoniae strain iKP_SK1193: 20 reactions and 28 genes.

1. Trans-aconitate methyltransferase, EC 2.1.1.144
   Trans-Aconitate + S-Adenosyl-L-methionine => E-3-carboxy-2-pentenedioate 6-methyl ester + S-Adenosyl-L-homocysteine  (cytosol)
   Genes: KPSK_00004

2. Apolipoprotein N-acyltransferase (phosphatidylethanolamine, periplasm)
   Applipoprotein + Phosphatidylethanolamine (dihexadecanoyl, n-C16:0) => 2-Acyl-sn-glycero-3-phosphoethanolamine (n-C16:0) + Lipoprotein  (periplasm)
   Genes: KPSK_01157 and KPSK_01369

3. Apolipoprotein N-acyltransferase (phosphatidylglycerol, periplasm)
   Applipoprotein + Phosphatidylglycerol (dihexadecanoyl, n-C16:0) => 2-Acyl-sn-glycero-3-phosphoglycerol (n-C16:0) + Lipoprotein  (periplasm)
   Genes: KPSK_01157 and KPSK_01369

4. Betaine-aldehyde dehydrogenase, EC 1.2.1.8
   Betaine aldehyde + H2O + NAD+ => Glycine betaine + 2 H+ + NADH  (cytosol)
   Genes: KPSK_01471

5. Betaine-aldehyde dehydrogenase, EC 1.2.1.8
   Betaine aldehyde + H2O + NADP+ => Glycine betaine + 2 H+ + NADPH  (cytosol)
   Genes: KPSK_01471

6. Catalase, EC 1.11.1.21, 1.11.1.6
   2 Hydrogen peroxide => 2 H2O + O2  (cytosol)
   Genes: KPSK_02806 or KPSK_00162

7. Cyanide sulfurtransferase, EC 2.8.1.1
   Hydrogen cyanide + Thiosulfate => H+ + Sulfite + Thiocyanate  (cytosol)
   Genes: KPSK_03744

8. DsbA protein reoxidation reaction (aerobic)
   Periplasmic protein disulfide isomerase I (reduced) [periplasm] + Ubiquinone-8 [cytosol] => Periplasmic protein disulfide isomerase I (oxidized) [periplasm] + Ubiquinol-8 [cytosol]
   Genes: KPSK_04103 and KPSK_00988

9. DsbA protein reoxidation reaction (anaerobic)
   Periplasmic protein disulfide isomerase I (reduced) [periplasm] + Menaquinone 8 [cytosol] => Periplasmic protein disulfide isomerase I (oxidized) [periplasm] + Menaquinol 8 [cytosol]
   Genes: KPSK_04103 and KPSK_00988

10. DsbC:glutathione thiotransferase
   Protein disulfide isomerase II (oxidized) + 2 Reduced glutathione => Protein disulfide isomerase II (reduced) + Oxidized glutathione  (periplasm)
   Genes: KPSK_02909

11. DsbD reductase
   Fused thiol:disulfide interchange protein (oxidized) + Reduced thioredoxin => Fused thiol:disulfide interchange protein (reduced) + Oxidized thioredoxin  (cytosol)
   Genes: (KPSK_04652 and KPSK_04276) or (KPSK_04652 and KPSK_02512)

12. DsbG:glutathione thiotransferase
   Periplasmic disulfide isomerase/thiol-disulphide oxidase (oxidized) + 2 Reduced glutathione => Periplasmic disulfide isomerase/thiol-disulphide oxidase (reduced) + Oxidized glutathione  (periplasm)
   Genes: KPSK_01403

13. Flavodoxin reductase (NADPH), EC 1.19.1.1, 1.19.1.
   Flavodoxin (oxidized) - obsolete + H+ + NADPH => Flavodoxin (reduced) - obsolete + NADP+  (cytosol)
   Genes: (KPSK_01989 and KPSK_02907) or (KPSK_01989 and KPSK_01343)

14. Glutaredoxin reductase, EC 1.8.4.2
   Glutaredoxin (oxidized) + 2 Reduced glutathione => Glutaredoxin (reduced) + Oxidized glutathione  (cytosol)
   Genes: KPSK_00343 or KPSK_01941 or KPSK_03527

15. HCO3 equilibration reaction, EC 4.2.1.1
   CO2 + H2O <=> H+ + Bicarbonate  (cytosol)
   Genes: KPSK_05179 or KPSK_00597

16. Phosphonate hydrogenase (periplasm)
   H2O + Phosphonate => Hydrogen + Phosphate  (periplasm)
   Genes: KPSK_01654

17. Selenophosphate synthase, EC 2.7.9.3
   ATP C10H12N5O13P3 + H2O + Selenide => AMP C10H12N5O7P + Phosphate + Selenophosphate  (cytosol)
   Genes: KPSK_02835

18. Superoxide dismutase, EC 1.15.1.1
   2 H+ + 2 Superoxide anion => Hydrogen peroxide + O2  (cytosol)
   Genes: KPSK_04053 or KPSK_00346

19. Superoxide dismutase, EC 1.15.1.1
   2 H+ + 2 Superoxide anion => Hydrogen peroxide + O2  (periplasm)
   Genes: KPSK_00336

20. Hydrogen peroxide reductase (thioredoxin), EC 1.11.1.15, 1.11.1.16
   Hydrogen peroxide + Reduced thioredoxin => 2 H2O + Oxidized thioredoxin  (cytosol)
   Genes: (KPSK_02342 and KPSK_02512) or (KPSK_02342 and KPSK_04276)

Subsystem: Unassigned